Metabolic pathways - Protobothrops mucrosquamatus (Taiwan habu) (part 10 of 14)
KEGG pathway pmur01100
Organism: Protobothrops mucrosquamatus (Taiwan habu) (Eukaryotes > Animals > Reptiles > Squamata)
Derived from the reference map by orthology, which does not show that the pathway is active here.

[Further reactions]
  beta-D-Glucoside <=> D-Glucose. beta-D-Glucoside + H2O <=> D-Glucose + ROH (R03527, EC 3.2.1.21). Catalysed by beta-glucosidase: 107300101; beta-glucosidase: LCTL.
  UDP-glucuronate <=> D-Glucuronate. UDP-glucuronate + H2O <=> UDP + D-Glucuronate (R08615, EC 2.4.1.17). Catalysed by glucuronosyltransferase: 107286748, UGT1A1.
  D-Glucuronolactone <=> D-Glucarate. D-Glucuronolactone + NAD+ + 2 H2O <=> D-Glucarate + NADH + H+ (R02957, EC 1.2.1.3). Catalysed by aldehyde dehydrogenase (NAD+): ALDH16A1, ALDH2, 107295857, 107298519; aldehyde dehydrogenase family 9 member A1: ALDH9A1; aldehyde dehydrogenase family 7 member A1: ALDH7A1.
  L-Arabitol <=> L-Arabinose. L-Arabitol + NAD+ <=> L-Arabinose + NADH + H+ (R01758, EC 1.1.1.21). Catalysed by aldehyde reductase: 107294356.
  L-Arabitol <=> L-Arabinose. L-Arabitol + NADP+ <=> L-Arabinose + NADPH + H+ (R01759, EC 1.1.1.21). Catalysed by aldehyde reductase: 107294356.
  (GlcNAc)3 (Man)3 (Asn)1 <=> (GlcNAc)3 (LFuc)1 (Man)3 (Asn)1. GDP-L-fucose + G00014 <=> GDP + G10770 (R09319, EC 2.4.1.68). Catalysed by glycoprotein 6-alpha-L-fucosyltransferase: FUT8.
  (Gal)1 (GlcNAc)3 (LFuc)1 (Man)3 (Asn)1 <=> (Gal)1 (GlcNAc)2 (LFuc)1 (Man)3 (Asn)1. G13057 + H2O <=> N-Acetyl-D-glucosamine + G13058 (R09323, EC 3.2.1.52). Catalysed by hexosaminidase: HEXD (107289077), 107297966.
  Indole-3-acetaldehyde <=> Indole-3-acetate. Indole-3-acetaldehyde + NAD+ + H2O <=> Indole-3-acetate + NADH + H+ (R02678, EC 1.2.1.3). Catalysed by aldehyde dehydrogenase (NAD+): ALDH16A1, ALDH2, 107295857, 107298519; aldehyde dehydrogenase family 9 member A1: ALDH9A1; aldehyde dehydrogenase family 7 member A1: ALDH7A1.
  L-Tryptophan <=> Indolepyruvate. L-Tryptophan + H2O + Oxygen <=> Indolepyruvate + Ammonia + Hydrogen peroxide (R00677, EC 1.4.3.2). Catalysed by L-amino-acid oxidase: 107289616, 107292853.
  3,4-Dihydroxyphenylacetaldehyde <=> 3,4-Dihydroxyphenylacetate. 3,4-Dihydroxyphenylacetaldehyde + NAD+ + H2O <=> 3,4-Dihydroxyphenylacetate + NADH + H+ (R03300, EC 1.2.1.5). Catalysed by aldehyde dehydrogenase (NAD(P)+): 107293630, 107296165, 107296166, 107296167.
  3,4-Dihydroxyphenylacetaldehyde <=> 3,4-Dihydroxyphenylacetate. 3,4-Dihydroxyphenylacetaldehyde + NADP+ + H2O <=> 3,4-Dihydroxyphenylacetate + NADPH + H+ (R03302, EC 1.2.1.5). Catalysed by aldehyde dehydrogenase (NAD(P)+): 107293630, 107296165, 107296166, 107296167.
  L-Formylkynurenine <=> Formylanthranilate. L-Formylkynurenine + H2O <=> Formylanthranilate + L-Alanine (R03936, EC 3.7.1.3). Catalysed by kynureninase: KYNU.
  Anthranilate <=> L-Kynurenine. L-Kynurenine + H2O <=> Anthranilate + L-Alanine (R00987, EC 3.7.1.3). Catalysed by kynureninase: KYNU.
  L-Kynurenine <=> 4-(2-Aminophenyl)-2,4-dioxobutanoate. L-Kynurenine + 2-Oxoglutarate <=> 4-(2-Aminophenyl)-2,4-dioxobutanoate + L-Glutamate (R01956, EC 2.6.1.7). Catalysed by kynurenine/2-aminoadipate aminotransferase: AADAT.
  3-Hydroxyanthranilate <=> Cinnavalininate. 2 3-Hydroxyanthranilate + 4 Oxygen <=> Cinnavalininate + 2 Superoxide + 2 Hydrogen peroxide + 2 H+ (R02670, EC 1.11.1.6). Catalysed by catalase: CAT, 107289609.
  Nicotinate D-ribonucleotide <=> Nicotinate. Nicotinate D-ribonucleotide + Diphosphate + ADP + Orthophosphate <=> Nicotinate + 5-Phospho-alpha-D-ribose 1-diphosphate + ATP + H2O + H+ (R01724, EC 6.3.4.21). Catalysed by nicotinate phosphoribosyltransferase: NAPRT (107294153).
  Nicotinamide <=> 1-Methylnicotinamide. S-Adenosyl-L-methionine + Nicotinamide + H+ <=> S-Adenosyl-L-homocysteine + 1-Methylnicotinamide (R01269, EC 2.1.1.1). Catalysed by nicotinamide N-methyltransferase: 107284760, 107284786, 107284811, 107284812.
  1-Methylnicotinamide <=> N1-Methyl-4-pyridone-5-carboxamide. 1-Methylnicotinamide + Oxygen + H2O <=> N1-Methyl-4-pyridone-5-carboxamide + Hydrogen peroxide + H+ (R04085, EC 1.2.3.1). Catalysed by aldehyde oxidase: AOX1.
  1-Methylnicotinamide <=> N1-Methyl-2-pyridone-5-carboxamide. 1-Methylnicotinamide + Oxygen + H2O <=> N1-Methyl-2-pyridone-5-carboxamide + Hydrogen peroxide + H+ (R08408, EC 1.2.3.1). Catalysed by aldehyde oxidase: AOX1.
  Nicotinate D-ribonucleotide <=> Deamino-NAD+. Deamino-NAD+ + H2O <=> AMP + Nicotinate D-ribonucleotide (R03004, EC 3.6.1.22, 3.6.1.9). Catalysed by ectonucleotide pyrophosphatase/phosphodiesterase family member 1/3: ENPP3, 107302637; NAD+ diphosphatase: NUDT13 (107289361), NUDT12 (107292590).
  Nicotinate D-ribonucleotide <=> Nicotinate D-ribonucleoside. Nicotinate D-ribonucleotide + H2O <=> Nicotinate D-ribonucleoside + Orthophosphate (R03346, EC 3.1.3.5). Catalysed by 5'-nucleotidase: NT5DC4, NT5C1A, 107284925, NT5C, NT5M, 107290777, NT5C2; 5'-nucleotidase: NT5E.
  Nicotinate D-ribonucleoside <=> Nicotinate. Nicotinate D-ribonucleoside + Orthophosphate <=> Nicotinate + alpha-D-Ribose 1-phosphate + H+ (R02295, EC 2.4.2.1). Catalysed by purine-nucleoside phosphorylase: PNP.
  Nicotinate D-ribonucleotide <=> Nicotinate D-ribonucleoside. Nicotinate D-ribonucleotide + ADP <=> Nicotinate D-ribonucleoside + ATP (R03347, EC 2.7.1.173). Catalysed by nicotinamide/nicotinate riboside kinase: 107299832.
  NAD+ <=> Nicotinamide. NAD+ + H2O <=> Nicotinamide + ADP-ribose (R00102, EC 3.2.2.6). Catalysed by ADP-ribosyl cyclase 1: 107292463.
  NAD+ <=> NADP+. ATP + NAD+ <=> ADP + NADP+ (R00104, EC 2.7.1.23). Catalysed by NAD+ kinase: NADK (107290692), NADK2 (107297970), 107302129.
  NAD+ <=> Nicotinamide. NAD+ + Histone N6-acetyl-L-lysine + H2O <=> Nicotinamide + Histone-L-lysine + O-Acetyl-ADP-ribose + H+ (R10633, EC 2.3.1.286). Catalysed by NAD-dependent protein deacetylase sirtuin 1: SIRT1 (107288080); NAD-dependent protein deacetylase sirtuin 2: SIRT2 (107297307); NAD-dependent protein deacetylase sirtuin 3: SIRT3 (107294462), 107300980; NAD-dependent protein deacetylase/lipoamidase sirtuin 4: SIRT4 (107300028); NAD-dependent protein deacetylase sirtuin 5: SIRT5 (107286340), 107287021; NAD-dependent protein deacetylase sirtuin 6: SIRT6 (107295322); NAD-dependent protein deacetylase sirtuin 7: SIRT7 (107294411).
  NAD+ <=> Nicotinamide. NAD+ + Protein N6-acetyl-L-lysine + H2O <=> Nicotinamide + Protein lysine + O-Acetyl-ADP-ribose + H+ (R10634, EC 2.3.1.286). Catalysed by NAD-dependent protein deacetylase sirtuin 1: SIRT1; NAD-dependent protein deacetylase sirtuin 2: SIRT2; NAD-dependent protein deacetylase sirtuin 3: SIRT3, 107300980; NAD-dependent protein deacetylase/lipoamidase sirtuin 4: SIRT4; NAD-dependent protein deacetylase sirtuin 5: SIRT5, 107287021; NAD-dependent protein deacetylase sirtuin 6: SIRT6; NAD-dependent protein deacetylase sirtuin 7: SIRT7.
  NAD+ <=> NADP+. NADPH + NAD+ + H+ <=> NADP+ + NADH + H+ (R13176, EC 7.1.1.1). Catalysed by proton-translocating NAD(P)+ transhydrogenase: 107287687.
  dGDP <=> dGTP. dGTP + Pyruvate <=> dGDP + Phosphoenolpyruvate (R01858, EC 2.7.1.40). Catalysed by pyruvate kinase: PKM, 107301553; pyruvate kinase isozymes R/L: PKLR.
  dGDP <=> dGMP. ATP + dGMP <=> ADP + dGDP (R02090, EC 2.7.4.8). Catalysed by guanylate kinase: GUK1.
  dCDP <=> dCMP. ATP + dCMP <=> ADP + dCDP (R01665, EC 2.7.4.14). Catalysed by UMP-CMP kinase: CMPK1; UMP-CMP kinase 2, mitochondrial: CMPK2.
  Links Enzyme N6-(lipoyl)lysine + 4-Methyl-2-oxopentanoate and [Dihydrolipoyllysine-residue (2-methylpropanoyl)transferase] S-(3-methylbutanoyl)dihydrolipoyllysine. 4-Methyl-2-oxopentanoate + Enzyme N6-(lipoyl)lysine <=> [Dihydrolipoyllysine-residue (2-methylpropanoyl)transferase] S-(3-methylbutanoyl)dihydrolipoyllysine + CO2 (R01702, EC 1.2.4.4). Catalysed by 2-oxoisovalerate dehydrogenase E1 component subunit alpha: BCKDHA; 2-oxoisovalerate dehydrogenase E1 component subunit beta: BCKDHB.
  L-Arginine <=> N(omega)-Hydroxyarginine. L-Arginine + Oxygen + NADPH + H+ <=> N(omega)-Hydroxyarginine + NADP+ + H2O (R00558, EC 1.14.13.39). Catalysed by nitric-oxide synthase, brain: NOS1 (107295430); nitric-oxide synthase, inducible: NOS2 (107296204).
  N(omega)-Hydroxyarginine <=> Nitric oxide. NADPH + 2 N(omega)-Hydroxyarginine + 2 Oxygen + H+ <=> NADP+ + 2 Nitric oxide + 2 L-Citrulline + 2 H2O (R00111, EC 1.14.13.39). Catalysed by nitric-oxide synthase, brain: NOS1; nitric-oxide synthase, inducible: NOS2.
  4-Guanidinobutanoate <=> 4-Aminobutanoate. L-Arginine + 4-Aminobutanoate <=> L-Ornithine + 4-Guanidinobutanoate (R01989, EC 2.1.4.1). Catalysed by glycine amidinotransferase: GATM.
  4-Aminobutanoate <=> Homocarnosine. ATP + L-Histidine + 4-Aminobutanoate <=> ADP + Orthophosphate + Homocarnosine (R01991, EC 6.3.2.11). Catalysed by carnosine synthase: CARNS1.
  4-Aminobutanoate <=> Homocarnosine. Homocarnosine + H2O <=> 4-Aminobutanoate + L-Histidine (R01992, EC 3.4.13.18, 3.4.13.20). Catalysed by beta-Ala-His dipeptidase: CNDP1; cytosolic nonspecific dipeptidase: CNDP2.
  4-Guanidinobutanoate <=> 4-Aminobutanoate. 4-Guanidinobutanoate + H2O <=> 4-Aminobutanoate + Urea (R01990, EC 3.5.3.7). Catalysed by taurocyamine/4-guanidinobutanoate/3-guanidinopropanoate hydrolase: AGMAT (107291359).
  D-Arginine <=> 5-Guanidino-2-oxopentanoate. D-Arginine + H2O + Oxygen <=> 5-Guanidino-2-oxopentanoate + Ammonia + Hydrogen peroxide (R02923, EC 1.4.3.3). Catalysed by D-amino-acid oxidase: DAO.
  L-Citrulline <=> L-Arginine. 2 L-Arginine + 4 Oxygen + 3 NADPH + 3 H+ <=> 2 Nitric oxide + 2 L-Citrulline + 3 NADP+ + 4 H2O (R00557, EC 1.14.13.39). Catalysed by nitric-oxide synthase, brain: NOS1; nitric-oxide synthase, inducible: NOS2.
  Pyridoxal phosphate <=> Pyridoxamine phosphate. Pyridoxamine phosphate + H2O + Oxygen <=> Pyridoxal phosphate + Ammonia + Hydrogen peroxide (R00277, EC 1.4.3.5). Catalysed by pyridoxamine 5'-phosphate oxidase: PNPO.
  Pyridoxamine phosphate <=> Pyridoxamine. ATP + Pyridoxamine <=> ADP + Pyridoxamine phosphate (R02493, EC 2.7.1.35). Catalysed by pyridoxine kinase: PDXK, 107301060.
  Pyridoxamine phosphate <=> Pyridoxamine. Pyridoxamine + Orthophosphate <=> Pyridoxamine phosphate + H2O (R02494, EC 3.1.3.74). Catalysed by pyridoxal phosphate phosphatase PHOSPHO2: PHOSPHO2.
  D-Gluconic acid <=> D-Glucono-1,5-lactone. D-Glucono-1,5-lactone + H2O <=> D-Gluconic acid (R01519, EC 3.1.1.17). Catalysed by gluconolactonase: RGN.
  D-Gluconic acid <=> 6-Phospho-D-gluconate. ATP + D-Gluconic acid <=> ADP + 6-Phospho-D-gluconate (R01737, EC 2.7.1.12). Catalysed by gluconokinase: IDNK (107284447).
  Tryptamine <=> Indole-3-acetaldehyde. Tryptamine + H2O + Oxygen <=> Indole-3-acetaldehyde + Ammonia + Hydrogen peroxide (R02173, EC 1.4.3.22, 1.4.3.4). Catalysed by monoamine oxidase: MAOB, 107297273; diamine oxidase: AOC1 (107299028).
  Pregnenolone <=> 3beta-Hydroxypregn-5-en-20-one sulfate. Pregnenolone + 3'-Phosphoadenylyl sulfate <=> 3beta-Hydroxypregn-5-en-20-one sulfate + Adenosine 3',5'-bisphosphate (R08978, EC 2.8.2.2). Catalysed by alcohol sulfotransferase: 107283076, SULT2B1.
  17alpha-Hydroxyprogesterone <=> Androstenedione. 17alpha-Hydroxyprogesterone + [Reduced NADPH---hemoprotein reductase] + Oxygen <=> Androstenedione + Acetate + [Oxidized NADPH---hemoprotein reductase] + H2O (R08518, EC 1.14.14.32). Catalysed by steroid 17alpha-monooxygenase / 17alpha-hydroxyprogesterone deacetylase: 107290855.
  Androstenedione <=> 11beta-Hydroxyandrost-4-ene-3,17-dione. 2 Reduced adrenal ferredoxin + Androstenedione + Oxygen + 2 H+ <=> 11beta-Hydroxyandrost-4-ene-3,17-dione + 2 Oxidized adrenal ferredoxin + H2O (R02725, EC 1.14.15.4). Catalysed by steroid 11beta-monooxygenase: 107300041.
  11beta-Hydroxyandrost-4-ene-3,17-dione <=> Adrenosterone. 11beta-Hydroxyandrost-4-ene-3,17-dione + NADP+ <=> Adrenosterone + NADPH + H+ (R04758, EC 1.1.1.146). Catalysed by corticosteroid 11-beta-dehydrogenase isozyme 1: HSD11B1, 107301624.
  Androstenedione <=> 5alpha-Androstane-3,17-dione. 5alpha-Androstane-3,17-dione + NADP+ <=> Androstenedione + NADPH + H+ (R10242, EC 1.3.1.22). Catalysed by 3-oxo-5-alpha-steroid 4-dehydrogenase 1: SRD5A1; 3-oxo-5-alpha-steroid 4-dehydrogenase 2: SRD5A2; 3-oxo-5-alpha-steroid 4-dehydrogenase 3 / polyprenol reductase: SRD5A3.
  5alpha-Androstane-3,17-dione <=> Dihydrotestosterone. 5alpha-Androstane-3,17-dione + NADPH + H+ <=> Dihydrotestosterone + NADP+ (R13220, EC 1.1.1.64). Catalysed by testosterone 17beta-dehydrogenase (NADP+): HSD17B3.
  Androsterone <=> 5alpha-Androstane-3,17-dione. Androsterone + NAD+ <=> 5alpha-Androstane-3,17-dione + NADH + H+ (R02476, EC 1.1.1.239, 1.1.1.-). Catalysed by 17beta-estradiol 17-dehydrogenase / all-trans-retinol dehydrogenase (NAD+) / 3alpha(17beta)-hydroxysteroid dehydrogenase (NAD+): 107293735; 11-cis-retinol dehydrogenase / 3alpha-hydroxysteroid dehydrogenase: RDH5; retinol dehydrogenase / 3alpha-hydroxysteroid dehydrogenase: DHRS9.
  Androsterone <=> Androsterone glucuronide. Androsterone + UDP-glucuronate <=> Androsterone glucuronide + UDP (R02478, EC 2.4.1.17). Catalysed by glucuronosyltransferase: 107286748, UGT1A1.
  Progesterone <=> 5beta-Pregnane-3,20-dione. 5beta-Pregnane-3,20-dione + Acceptor <=> Progesterone + Reduced acceptor (R02215, EC 1.3.99.6). Catalysed by 3-oxo-5-beta-steroid 4-dehydrogenase: AKR1D1.
  Progesterone <=> 11beta-Hydroxyprogesterone. Progesterone + 2 Reduced ferredoxin + Oxygen + 2 H+ <=> 11beta-Hydroxyprogesterone + 2 Oxidized ferredoxin + H2O (R02218, EC 1.14.15.4). Catalysed by steroid 11beta-monooxygenase: 107300041.
  11beta-Hydroxyprogesterone <=> Corticosterone. 11beta-Hydroxyprogesterone + [Reduced NADPH---hemoprotein reductase] + Oxygen <=> Corticosterone + [Oxidized NADPH---hemoprotein reductase] + H2O (R03849, EC 1.14.14.16). Catalysed by steroid 21-monooxygenase: 107293207.
  Progesterone <=> 5beta-Pregnane-3,20-dione. Progesterone + NADPH + H+ <=> 5beta-Pregnane-3,20-dione + NADP+ (R02219, EC 1.3.1.3). Catalysed by 3-oxo-5-beta-steroid 4-dehydrogenase: AKR1D1.
  Dehydroepiandrosterone <=> Dehydroepiandrosterone sulfate. 3'-Phosphoadenylyl sulfate + Dehydroepiandrosterone <=> Adenosine 3',5'-bisphosphate + Dehydroepiandrosterone sulfate (R03405, EC 2.8.2.2). Catalysed by alcohol sulfotransferase: 107283076, SULT2B1.
  Estrone <=> Estradiol-17beta. Estradiol-17beta + NAD+ <=> Estrone + NADH + H+ (R02352, EC 1.1.1.62). Catalysed by 17beta-estradiol 17-dehydrogenase / very-long-chain 3-oxoacyl-CoA reductase: HSD17B12 (107289668); 17beta-estradiol 17-dehydrogenase / 3alpha(17beta)-hydroxysteroid dehydrogenase (NAD+): HSD17B2; 17beta-estradiol 17-dehydrogenase / all-trans-retinol dehydrogenase (NAD+) / 3alpha(17beta)-hydroxysteroid dehydrogenase (NAD+): 107293735; 17beta-estradiol 17-dehydrogenase / 3alpha(17beta)-hydroxysteroid dehydrogenase (NAD+) / 3-oxoacyl-[acyl-carrier protein] reductase alpha subunit: HSD17B8; 17beta-estradiol 17-dehydrogenase / 3beta-hydroxysteroid 3-dehydrogenase: HSD17B7.
  Estradiol-17beta <=> 19-Oxotestosterone. 19-Oxotestosterone + Oxygen + [Reduced NADPH---hemoprotein reductase] <=> Estradiol-17beta + Formate + [Oxidized NADPH---hemoprotein reductase] + H2O (R03087, EC 1.14.14.14). Catalysed by aromatase: 107300116.
  19-Oxotestosterone <=> 19-Hydroxytestosterone. 19-Hydroxytestosterone + [Reduced NADPH---hemoprotein reductase] + Oxygen <=> 19-Oxotestosterone + [Oxidized NADPH---hemoprotein reductase] + 2 H2O (R04761, EC 1.14.14.14). Catalysed by aromatase: 107300116.
  19-Hydroxytestosterone <=> Testosterone. Testosterone + [Reduced NADPH---hemoprotein reductase] + Oxygen <=> 19-Hydroxytestosterone + [Oxidized NADPH---hemoprotein reductase] + H2O (R02501, EC 1.14.14.14). Catalysed by aromatase: 107300116.
  Testosterone <=> Androstenediol. Testosterone + H+ + NADH <=> Androstenediol + NAD+ (R02499, EC 1.1.1.145, 5.3.3.1). Catalysed by 3beta-hydroxy-Delta5-steroid dehydrogenase / steroid Delta-isomerase: 107285816.
  Estriol <=> 16alpha-Hydroxyestrone. Estriol + NAD+ <=> 16alpha-Hydroxyestrone + NADH + H+ (R04681, EC 1.1.1.62). Catalysed by 17beta-estradiol 17-dehydrogenase / very-long-chain 3-oxoacyl-CoA reductase: HSD17B12; 17beta-estradiol 17-dehydrogenase / 3alpha(17beta)-hydroxysteroid dehydrogenase (NAD+): HSD17B2; 17beta-estradiol 17-dehydrogenase / all-trans-retinol dehydrogenase (NAD+) / 3alpha(17beta)-hydroxysteroid dehydrogenase (NAD+): 107293735; 17beta-estradiol 17-dehydrogenase / 3alpha(17beta)-hydroxysteroid dehydrogenase (NAD+) / 3-oxoacyl-[acyl-carrier protein] reductase alpha subunit: HSD17B8; 17beta-estradiol 17-dehydrogenase / 3beta-hydroxysteroid 3-dehydrogenase: HSD17B7.
  Estriol <=> 16alpha-Hydroxyestrone. Estriol + NADP+ <=> 16alpha-Hydroxyestrone + NADPH + H+ (R04682, EC 1.1.1.62). Catalysed by 17beta-estradiol 17-dehydrogenase / very-long-chain 3-oxoacyl-CoA reductase: HSD17B12; 17beta-estradiol 17-dehydrogenase / 3alpha(17beta)-hydroxysteroid dehydrogenase (NAD+): HSD17B2; 17beta-estradiol 17-dehydrogenase / all-trans-retinol dehydrogenase (NAD+) / 3alpha(17beta)-hydroxysteroid dehydrogenase (NAD+): 107293735; 17beta-estradiol 17-dehydrogenase / 3alpha(17beta)-hydroxysteroid dehydrogenase (NAD+) / 3-oxoacyl-[acyl-carrier protein] reductase alpha subunit: HSD17B8; 17beta-estradiol 17-dehydrogenase / 3beta-hydroxysteroid 3-dehydrogenase: HSD17B7.
  Estrone <=> Estradiol-17beta. Estradiol-17beta + NADP+ <=> Estrone + NADPH + H+ (R02353, EC 1.1.1.62). Catalysed by 17beta-estradiol 17-dehydrogenase / very-long-chain 3-oxoacyl-CoA reductase: HSD17B12; 17beta-estradiol 17-dehydrogenase / 3alpha(17beta)-hydroxysteroid dehydrogenase (NAD+): HSD17B2; 17beta-estradiol 17-dehydrogenase / all-trans-retinol dehydrogenase (NAD+) / 3alpha(17beta)-hydroxysteroid dehydrogenase (NAD+): 107293735; 17beta-estradiol 17-dehydrogenase / 3alpha(17beta)-hydroxysteroid dehydrogenase (NAD+) / 3-oxoacyl-[acyl-carrier protein] reductase alpha subunit: HSD17B8; 17beta-estradiol 17-dehydrogenase / 3beta-hydroxysteroid 3-dehydrogenase: HSD17B7.
  Thymine <=> Thymidine. Thymidine + Orthophosphate <=> Thymine + 2-Deoxy-D-ribose 1-phosphate (R01570, EC 2.4.2.4). Catalysed by thymidine phosphorylase: TYMP (107297488).
  Thymidine <=> dTMP. ATP + Thymidine <=> ADP + dTMP (R01567, EC 2.7.1.21). Catalysed by thymidine kinase: TK2 (107288890), TK1 (107294895).
  dTMP <=> dTDP. dTDP + H2O <=> dTMP + Orthophosphate (R02092, EC 3.6.1.5). Catalysed by apyrase: ENTPD1, ENTPD3, ENTPD8.
  dTDP <=> dTTP. dTTP + H2O <=> dTDP + Orthophosphate (R02095, EC 3.6.1.5). Catalysed by apyrase: ENTPD1, ENTPD3, ENTPD8.
  dTTP <=> dTMP. dTTP + H2O <=> dTMP + Diphosphate (R11323, EC 3.6.1.9, 3.6.1.-). Catalysed by ectonucleotide pyrophosphatase/phosphodiesterase family member 1/3: ENPP3, 107302637; putative bifunctional nucleoside triphosphate pyrophosphatase / methyltransferase: ASMTL.
  Thymidine <=> dTMP. dTMP + H2O <=> Thymidine + Orthophosphate (R01569, EC 3.1.3.5, 3.1.3.89). Catalysed by 5'-nucleotidase: NT5DC4, NT5C1A, 107284925, NT5C, NT5M, 107290777, NT5C2; 5'-deoxynucleotidase: HDDC2; 5'-nucleotidase: NT5E.
  Thomsen-Friedenreich antigen <=> Sialyl T antigen. CMP-N-acetylneuraminate + Thomsen-Friedenreich antigen <=> CMP + Sialyl T antigen (R05913, EC 2.4.3.4). Catalysed by beta-galactoside alpha-2,3-sialyltransferase (sialyltransferase 4A): ST3GAL1 (107299399), 107301072; beta-galactoside alpha-2,3-sialyltransferase (sialyltransferase 4B): ST3GAL2 (107284180).
  Sialyl T antigen <=> (Gal)1 (GalNAc)1 (Neu5Ac)2 (Ser/Thr)1. CMP-N-acetylneuraminate + Sialyl T antigen <=> CMP + G00027 (R05914, EC 2.4.3.3, 2.4.3.7). Catalysed by N-acetylgalactosaminide alpha-2,6-sialyltransferase (sialyltransferase 7C): ST6GALNAC3 (107287801); N-acetylgalactosaminide alpha-2,6-sialyltransferase (sialyltransferase 7D): ST6GALNAC4 (107298943); alpha-N-acetylgalactosaminide alpha-2,6-sialyltransferase (sialyltransferase 7A): ST6GALNAC1 (107300765); alpha-N-acetylgalactosaminide alpha-2,6-sialyltransferase (sialyltransferase 7B): ST6GALNAC2 (107300752).
  (GalNAc)1 (GlcNAc)1 (Ser/Thr)1 <=> (Gal)1 (GalNAc)1 (GlcNAc)1 (Ser/Thr)1. UDP-D-galactose + G00031 <=> UDP + G00032 (R07628, EC 2.4.1.-). Catalysed by beta-1,4-galactosyltransferase 5: B4GALT5.
  Biotin <=> Biotinyl-5'-AMP. ATP + Biotin <=> Diphosphate + Biotinyl-5'-AMP (R01074, EC 6.3.4.10, 6.3.4.11, 6.3.4.15, 6.3.4.9). Catalysed by biotin---protein ligase: HLCS (107296825).
  Biotinyl-5'-AMP <=> Holo-[carboxylase]. Biotinyl-5'-AMP + Apo-[carboxylase] <=> AMP + Holo-[carboxylase] (R05145, EC 6.3.4.10, 6.3.4.11, 6.3.4.15, 6.3.4.9). Catalysed by biotin---protein ligase: HLCS.
  HCO3- <=> CO2. HCO3- + H+ <=> CO2 + H2O (R10092, EC 4.2.1.1). Catalysed by carbonic anhydrase: CA12 (107283168), CA6 (107292344), CA5A (107292887), 107294437; carbonic anhydrase 2: CA2 (107294436), 107301657; carbonic anhydrase 4: 107299378.
  Starch <=> alpha-D-Glucose. Starch + H2O <=> D-Glucose + Starch (R01790, EC 3.2.1.3). Catalysed by maltase-glucoamylase: 107292946.
  Starch <=> Dextrin. Starch <=> Dextrin + Maltose (R02112, EC 3.2.1.1). Catalysed by alpha-amylase: 107292302, 107292303.
  Maltodextrin <=> Maltose. Maltodextrin + H2O <=> Maltose (R11262, EC 3.2.1.1). Catalysed by alpha-amylase: 107292302, 107292303.
  Maltose <=> D-Glucose. Maltose + H2O <=> 2 D-Glucose (R00028, EC 3.2.1.20). Catalysed by maltase-glucoamylase: 107292946; lysosomal alpha-glucosidase: GAA, 107290641; neutral alpha-glucosidase C: GANC.
  S-Adenosyl-L-homocysteine <=> S-Adenosyl-L-methionine. S-Adenosyl-L-methionine + Glycine <=> S-Adenosyl-L-homocysteine + Sarcosine (R00367, EC 2.1.1.20). Catalysed by glycine N-methyltransferase: GNMT (107297201).
  6-Pyruvoyltetrahydropterin <=> 6-Lactoyl-5,6,7,8-tetrahydropterin. 6-Lactoyl-5,6,7,8-tetrahydropterin + NADP+ <=> 6-Pyruvoyltetrahydropterin + NADPH + H+ (R04285, EC 1.1.1.184, 1.1.1.21). Catalysed by aldehyde reductase: 107294356; carbonyl reductase 1: 107293983.
  6-Lactoyl-5,6,7,8-tetrahydropterin <=> Tetrahydrobiopterin. Tetrahydrobiopterin + NADP+ <=> 6-Lactoyl-5,6,7,8-tetrahydropterin + NADPH + H+ (R01813, EC 1.1.1.153). Catalysed by sepiapterin reductase: SPR, 107302135.
  Tetrahydrobiopterin <=> Dihydrobiopterin. Dihydrobiopterin + NADH + H+ <=> Tetrahydrobiopterin + NAD+ (R01793, EC 1.5.1.34). Catalysed by dihydropteridine reductase: QDPR (107288979).
  7,8-Dihydrobiopterin <=> Sepiapterin. 7,8-Dihydrobiopterin + NADP+ <=> Sepiapterin + NADPH + H+ (R02975, EC 1.1.1.153, 1.1.1.184). Catalysed by sepiapterin reductase: SPR, 107302135; carbonyl reductase 1: 107293983.
  Tetrahydrobiopterin <=> Dihydrobiopterin. Dihydrobiopterin + NADPH + H+ <=> Tetrahydrobiopterin + NADP+ (R01794, EC 1.5.1.34). Catalysed by dihydropteridine reductase: QDPR.
  Tetrahydrobiopterin <=> 4a-Hydroxytetrahydrobiopterin. L-Phenylalanine + Tetrahydrobiopterin + Oxygen <=> L-Tyrosine + 4a-Hydroxytetrahydrobiopterin (R07211, EC 1.14.16.1). Catalysed by phenylalanine-4-hydroxylase: PAH.
  4a-Hydroxytetrahydrobiopterin <=> Dihydrobiopterin. 4a-Hydroxytetrahydrobiopterin <=> Dihydrobiopterin + H2O (R04734, EC 4.2.1.96). Catalysed by 4a-hydroxytetrahydrobiopterin dehydratase: PCBD1 (107292171), PCBD2 (107295036).
  Tetrahydrobiopterin <=> 4a-Hydroxytetrahydrobiopterin. L-Tyrosine + Tetrahydrobiopterin + Oxygen <=> 3,4-Dihydroxy-L-phenylalanine + 4a-Hydroxytetrahydrobiopterin (R07212, EC 1.14.16.2). Catalysed by tyrosine 3-monooxygenase: 107289468, TH.
  Tetrahydrobiopterin <=> 4a-Hydroxytetrahydrobiopterin. L-Tryptophan + Tetrahydrobiopterin + Oxygen <=> 5-Hydroxy-L-tryptophan + 4a-Hydroxytetrahydrobiopterin (R07213, EC 1.14.16.4). Catalysed by tryptophan 5-monooxygenase: TPH2, TPH1.
  Tetrahydrobiopterin <=> 6-(1'-Hydroxy-2'-oxopropyl)-tetrahydropterin. Tetrahydrobiopterin + NADP+ <=> 6-(1'-Hydroxy-2'-oxopropyl)-tetrahydropterin + NADPH + H+ (R11764, EC 1.1.1.21). Catalysed by aldehyde reductase: 107294356.
  6-(1'-Hydroxy-2'-oxopropyl)-tetrahydropterin <=> 6-Pyruvoyltetrahydropterin. 6-(1'-Hydroxy-2'-oxopropyl)-tetrahydropterin + NADP+ <=> 6-Pyruvoyltetrahydropterin + NADPH + H+ (R11763, EC 1.1.1.153). Catalysed by sepiapterin reductase: SPR, 107302135.
  Tetrahydrobiopterin <=> 7,8-Dihydrobiopterin. Tetrahydrobiopterin + NADP+ <=> 7,8-Dihydrobiopterin + NADPH + H+ (R11765, EC 1.5.1.3). Catalysed by dihydrofolate reductase: DHFR, 107300688.
  Naringenin <=> Naringenin 7-O-beta-D-glucoside. Naringenin 7-O-beta-D-glucoside + H2O <=> Naringenin + beta-D-Glucose (R13081, EC 3.2.1.21). Catalysed by beta-glucosidase: 107300101; beta-glucosidase: LCTL.
  N-Acetylneuraminate <=> N-Acetyl-D-mannosamine. N-Acetylneuraminate <=> N-Acetyl-D-mannosamine + Pyruvate (R01811, EC 4.1.3.3). Catalysed by N-acetylneuraminate lyase: NPL (107284988).
  Tyramine <=> 4-Hydroxyphenylacetaldehyde. Tyramine + H2O + Oxygen <=> 4-Hydroxyphenylacetaldehyde + Ammonia + Hydrogen peroxide (R02382, EC 1.4.3.21, 1.4.3.4). Catalysed by monoamine oxidase: MAOB, 107297273; primary-amine oxidase: 107285918, 107285919, 107288045, 107288048, 107288056.
  Very-long-chain acyl-CoA <=> Very-long-chain trans-2,3-dehydroacyl-CoA. Very-long-chain acyl-CoA + NADP+ <=> Very-long-chain trans-2,3-dehydroacyl-CoA + NADPH + H+ (R10828, EC 1.3.1.93). Catalysed by very-long-chain enoyl-CoA reductase: TECR (107292471), 107295608.
  1,3-Diaminopropane <=> 3-Aminopropanal. 1,3-Diaminopropane + Oxygen + H2O <=> 3-Aminopropanal + Ammonia + Hydrogen peroxide (R03139, EC 1.4.3.21). Catalysed by primary-amine oxidase: 107285918, 107285919, 107288045, 107288048, 107288056.
  (S)-4-Hydroxymandelonitrile <=> Dhurrin. Dhurrin + H2O <=> (S)-4-Hydroxymandelonitrile + beta-D-Glucose (R10035, EC 3.2.1.21). Catalysed by beta-glucosidase: 107300101; beta-glucosidase: LCTL.
  Sphinganine <=> Sphinganine 1-phosphate. ATP + Sphinganine <=> ADP + Sphinganine 1-phosphate (R02976, EC 2.7.1.91). Catalysed by sphingosine kinase: SPHK2, SPHK1.
  Sphinganine 1-phosphate <=> Ethanolamine phosphate. Sphinganine 1-phosphate <=> Ethanolamine phosphate + Hexadecanal (R02464, EC 4.1.2.27). Catalysed by sphinganine-1-phosphate aldolase: SGPL1.
  Ethanolamine phosphate <=> Acetaldehyde. Ethanolamine phosphate + H2O <=> Acetaldehyde + Ammonia + Orthophosphate (R00748, EC 4.2.3.2). Catalysed by ethanolamine-phosphate phospho-lyase: ETNPPL (107283097).
  Sphinganine <=> Dihydroceramide. Dihydroceramide + H2O <=> Fatty acid + Sphinganine (R06518, EC 3.5.1.23). Catalysed by dihydroceramidase: ACER3 (107298307); acid ceramidase: ASAH1; neutral ceramidase: ASAH2.
  Sphinganine <=> Sphinganine 1-phosphate. Sphinganine 1-phosphate + H2O <=> Sphinganine + Orthophosphate (R06520, EC 3.1.3.4). Catalysed by phospholipid phosphatase: PLPP3, 107287995, PLPP1, PLPP2; sphingosine-1-phosphate phosphatase 1: 107285160; sphingosine-1-phosphate phosphotase 2: SGPP2 (107289157).
  Phytosphingosine <=> Phytoceramide. Phytoceramide + H2O <=> Fatty acid + Phytosphingosine (R06528, EC 3.5.1.23). Catalysed by acid ceramidase: ASAH1; neutral ceramidase: ASAH2.
  N-Acylsphingosine <=> Ceramide 1-phosphate. ATP + N-Acylsphingosine <=> ADP + Ceramide 1-phosphate (R01495, EC 2.7.1.138). Catalysed by ceramide kinase: 107284208, CERK (107294274).
  N-Acylsphingosine <=> Sphingosine. Acyl-CoA + Sphingosine <=> CoA + N-Acylsphingosine (R01496, EC 2.3.1.291, 2.3.1.297, 2.3.1.298, 2.3.1.299). Catalysed by sphingoid base N-stearoyltransferase: CERS1; sphingoid base N-palmitoyltransferase: CERS6, CERS5; very-long-chain ceramide synthase: 107291598, CERS2; very-long-chain ceramide synthase / ultra-long-chain ceramide synthase: CERS3.
